One subsystem of AGORA2 Enterococcus faecalis TX0470, a genome-scale metabolic model of Enterococcus faecalis TX0470, version 2.01: 9 reactions and 15 genes.

- 2-Hydroxybutyrate + NAD+ ⇌ 2-Oxobutanoate + H+ + NADH in the cytosol. 2-Hydroxybutyrate:NAD+ Oxidoreductase (EC 1.1.1.27), encoded by WP_002356251.1 or HMPREF9510_RS08340 or HMPREF9510_RS12455 or WP_002407311.1.
- 2-Oxobutanoate + CoA → Formate + Propanoyl-CoA in the cytosol. 2-Oxobutanoate formate lyase (EC 2.3.1.54), encoded by HMPREF9510_RS04690.
- phosphate + Propanoyl-CoA → CoA + Propanoyl phosphate in the cytosol. Phosphate acetyltransferase (EC 2.3.1.8), encoded by WP_002355836.1 or HMPREF9510_RS14445.
- ADP + Propanoyl phosphate ⇌ ATP + Propionate in the cytosol. Propionate kinase (EC 2.7.2.1), encoded by WP_002357064.1 or HMPREF9510_RS11465.
- (S)-methylmalonyl-CoA(5-) + Pyruvate ⇌ Oxaloacetate + Propanoyl-CoA in the cytosol. S 2 Methyl 3 oxopropanoyl CoA pyruvate carboxyltransferase, encoded by HMPREF9510_RS16120 or WP_002357411.1.
- Malonyl-CoA + Pyruvate ⇌ Acetyl-CoA + Oxaloacetate in the cytosol. Malonyl CoA pyruvate carboxytransferase, encoded by HMPREF9510_RS16120 or WP_002357411.1.
- Acetoacetate + ATP + CoA → Acetoacetyl-CoA + AMP + Diphosphate in the cytosol. Acetoacetyl Coenzyme A:Acetate Coa-Transferase (EC 6.2.1.16), encoded by HMPREF9510_RS08155 and unknown gene.
- ATP + H+ + Isobutyrate, 2-Methylpropanoate ⇌ 2-Methylpropanoyl phosphate + ADP in the cytosol. ATP:branched-chain-fatty-acid 1-phosphotransferase, encoded by WP_002385384.1.
- CoA + 3-oxopropanoate + NADP+ ⇌ H+ + Malonyl-CoA + NADPH in the cytosol. 3-Oxopropanoate:NADP+ oxidoreductase (decarboxylating, CoA-acetylating), encoded by WP_002381968.1 or HMPREF9510_RS05595.

Genes: WP_002356251.1, HMPREF9510_RS08340, HMPREF9510_RS12455, WP_002407311.1, HMPREF9510_RS08155, WP_002385384.1, HMPREF9510_RS16120, WP_002357411.1, WP_002381968.1, HMPREF9510_RS05595, HMPREF9510_RS04690, WP_002357064.1, HMPREF9510_RS11465, WP_002355836.1, HMPREF9510_RS14445

Subsystem: Propanoate metabolism